Nitrogen metabolism in Ornithinibacillus contaminans
Subsystem of 694055.4 (emmamglass/ProbioticsAndWomensHealth), a genome-scale metabolic model of Ornithinibacillus contaminans. It holds 6 reactions and 12 genes.
The model file names no subsystems; reactions are grouped by the subsystem or pathway that their identifiers have in BiGG, VMH, KEGG or MetaCyc, so a group may be only a fragment of its pathway.
Gene identifiers with a prefix, such as abut:Ami103574_14870, appear to be sequence matches in KEGG and can belong to other species.

reaction | equation | compartment | EC | gene rule | PMID
ethylnitronate:oxygen 2-oxidoreductase (nitrite-forming) | Ethylnitronate + FMNH2 + O2 + H+ ⇌ Nitrite + H2O + FMN + Acetaldehyde | cytosol | 1.13.12.16 | llg:44548918_01433 or abut:Ami103574_14870 or amij:EQM06_11510 or reh:H16_B0401 | -
ammonium-hydroxide:NADP+ oxidoreductase | 3 NADH + 4 H+ + Nitrite → NH4OH + H2O + 3 NAD | cytosol | 1.7.1.4 | tma:TM0754 | -
Nitrite Reductase (No-Forming) | H+ + Nitrite + Cytochrome c2+ ⇌ NO + H2O + Cytochrome c3+ | cytosol | 1.7.2.1 | ttr:Tter_2149 | -
Nitric-Oxide:Oxidized Azurin Oxidoreductase | Oxidized azurin + H2O + NO ⇌ Reduced azurin + H+ + Nitrite | cytosol | 1.7.2.1 | ttr:Tter_2149 | -
ATP:carbamate phosphotransferase | Carbamate + ATP ⇌ ADP + Carbamoylphosphate | cytosol | 2.7.2.2 | vil:CFK37_16055 or haxi:HAALTHF_04080n or vne:CFK40_12825 | -
reduced ferredoxin:dinitrogen oxidoreductase (ATP-hydrolysing) | N2 + 16 H2O + 16 ATP + 8 Reducedferredoxin ⇌ H2 + 16 ADP + 16 Phosphate + 2 NH3 + 6 H+ + 8 Oxidizedferredoxin | cytosol | 1.18.6.1 | clt:CM240_0313 or metf:CFE53_03355 or bid:Bind_0473 | -